Pyrimidine catabolism in Methanomassiliicoccus luminyensis B10
Subsystem of AGORA 1.03 Methanomassiliicoccus luminyensis B10, a genome-scale metabolic model of Methanomassiliicoccus luminyensis B10. It holds 7 reactions and 2 genes.

1. DCMP Deaminase (DCMPDA), EC 3.5.4.12
   dCMP + H2O + H+ <=> dUMP + Ammonium  (cytosol)
   Genes: g.223963.CDS.2180

2. 5-Nucleotidase (dUMP) (NTD1), EC 3.1.3.5, 3.1.3.89
   dUMP + H2O => Deoxyuridine + phosphate  (cytosol)

3. Deoxycytidine Deaminase (DCYTD), EC 3.5.4.5
   Deoxycytidine + H2O + H+ => Deoxyuridine + Ammonium  (cytosol)
   Genes: g.223963.CDS.234

4. 5-Nucleotidase (UMP) (NTD2), EC 3.1.3.5
   H2O + UMP => phosphate + Uridine  (cytosol)

5. 5-Nucleotidase (CMP) (NTD4), EC 3.1.3.5, 3.1.3.91
   CMP + H2O => Cytidine + phosphate  (cytosol)

6. Cytidine Deaminase (CYTD), EC 3.5.4.5
   Cytidine + H2O + H+ => Ammonium + Uridine  (cytosol)
   Genes: g.223963.CDS.234

7. 5-Nucleotidase (dTMP) (NTD5), EC 3.1.3.35, 3.1.3.5, 3.1.3.89
   dTMP + H2O => phosphate + Thymidine  (cytosol)